One subsystem of AGORA2 Clostridium botulinum BKT015925, a genome-scale metabolic model of Clostridium botulinum BKT015925, version 2.01: 4 reactions and 8 genes.

1. geranyl-diphosphate diphosphate-lyase [(3R)-linalool-forming]
   Geranyl diphosphate + H2O ⇌ (3R)-Linalool + Diphosphate  (cytosol)
   Genes: WP_013725096.1 or CBC4_RS04460

2. geranial:NAD+ oxidoreductase
   H2O + NAD+ + trans-Citral ⇌ Geranic acid + 2 H+ + NADH  (cytosol)
   Genes: CBC4_RS04700 or WP_013725147.1

3. 3-hydroxy-5-methylhex-4-enoyl-CoA:NAD+ oxidoreductase
   3-Hydroxy-5-methylhex-4-enoyl-CoA + NAD+ ⇌ 5-Methyl-3-oxo-4-hexenoyl-CoA + H+ + NADH  (cytosol)
   Genes: CBC4_RS11105 or CBC4_RS11735

4. 3-hydroxy-3-(4-methylpent-3-en-1-yl)glutaryl-CoA acetate-lyase
   3-Hydroxy-3-(4-methylpent-3-en-1-yl)glutaryl-CoA ⇌ 7-Methyl-3-oxo-6-octenoyl-CoA + Acetate  (cytosol)
   Genes: CBC4_RS03315 or WP_013724864.1

Subsystem: Geraniol degradation